nodulatedPlant (diCenzo-Lab/011_2023_Soybean_FBA): bja00051
Organism: an organism or community that the file does not name
7 reactions and 3 genes.
The model file names no subsystems; reactions are grouped by the subsystem or pathway that their identifiers have in BiGG, VMH, KEGG or MetaCyc, so a group may be only a fragment of its pathway.

1. Bacteroid_FK
   Bacteroid_atp + Bacteroid_fuc__L <=> Bacteroid_adp + Bacteroid_fuc1p__L + Bacteroid_h  (cytosol)

2. Bacteroid_F1PGT
   Bacteroid_fuc1p__L + Bacteroid_gtp + Bacteroid_h <=> Bacteroid_gdpfuc + Bacteroid_ppi  (cytosol)

3. Bacteroid_XYLI2
   Bacteroid_glc_A <=> Bacteroid_fru  (cytosol)
   Genes: Bacteroid_blr1120

4. Bacteroid_FRUK
   Bacteroid_atp + Bacteroid_fru => Bacteroid_adp + Bacteroid_f6p_B  (cytosol)
   Genes: Bacteroid_blr3227

5. Bacteroid_APHPT
   Bacteroid_atp + Bacteroid_his__L__p => Bacteroid_adp + Bacteroid_h + Bacteroid_pnphis__L  (cytosol)

6. Bacteroid_PPSPTM
   Bacteroid_man + Bacteroid_pnphis__L <=> Bacteroid_his__L__p + Bacteroid_man6p  (cytosol)

7. Bacteroid_PMANM
   Bacteroid_man6p <=> Bacteroid_man1p  (cytosol)
   Genes: Bacteroid_bll8126